Ether lipid metabolism in Parabacteroides merdae
Subsystem of 46503.2312 (emmamglass/PATHGENN), a genome-scale metabolic model of Parabacteroides merdae. It holds 3 reactions and 3 genes.
The model file names no subsystems; reactions are grouped by the subsystem or pathway that their identifiers have in BiGG, VMH, KEGG or MetaCyc, so a group may be only a fragment of its pathway.
The model names genes by KEGG entries, such as ppul:RO07_21795. These are probably homologs, not this organism's own genes.

- Plasmenylethanolamine + H2O <=> 2-Acyl-1-(1-alkenyl)-sn-glycero-3-phosphate + H+ + Aminoethanol in the cytosol. R07385 (EC 3.1.4.4), encoded by ppul:RO07_21795 or fsi:Flexsi_0525.
- 1-Radyl-2-acyl-sn-glycero-3-phosphocholine + H2O <=> 1-Alkyl-sn-glycero-3-phosphocholine + Carboxylic acid + H+ in the cytosol. Plasmanylcholine 2-acylhydrolase (EC 3.1.1.4), encoded by pdi:BDI_0074.
- H2O + Plasmenylethanolamine <=> 1-Alkenylglycerophosphoethanolamine + Carboxylic acid + H+ in the cytosol. Plasmenylethanolamine 2-acylhydrolase (EC 3.1.1.4), encoded by pdi:BDI_0074.